One subsystem of AGORA2 Campylobacter coli H56, a genome-scale metabolic model of Campylobacter coli H56, version 2.01: 11 reactions and 15 genes.

1. ADP:alpha-D-aldose-1-phosphate adenylyltransferase
   ADP + beta-L-Aldose 1-phosphate <-> ADP-aldose + phosphate  (cytosol)
   Genes: FOC43_RS08125

2. Amide hydrolase
   Amide + H2O <-> R total + Ammonium  (cytosol)
   Genes: CCO96_RS03390

3. cyclic 2,3-diphosphoglycerate synthase
   2,3-bisphosphonato-D-glycerate(5-) + ATP + H+ <-> ADP + Cyclic 2,3-bisphospho-D-glycerate + phosphate  (cytosol)
   Genes: CCO96_RS01600

4. D-Glyceraldehyde 3-phosphate phosphatase
   L-arginine + Glyceraldehyde 3-phosphate <-> H+ + L-N2-(2-Carboxyethyl)arginine + phosphate  (cytosol)
   Genes: WP_002846560.1 or CCO96_RS00485

5. Carboxylic Acid Dissociation, EC 4.2.1.1
   CO2 + H2O <-> H+ + Bicarbonate  (cytosol)
   Genes: WP_002781884.1 or CCO96_RS04870

6. Aminoacyl-tRNA Aminoacylhydrolase, EC 3.1.1.29
   N-Substituted-Aminoacyl-tRNA + H2O -> N-Substituted-Amino-Acid + tRNA  (cytosol)
   Genes: CCO96_RS06335

7. alcohol:NAD+ oxidoreductase
   2-Hydroxymethylnaphthalene + NAD+ <-> 2-Naphthaldehyde + H+ + NADH  (cytosol)
   Genes: WP_002846530.1 or CCO96_RS03980

8. alcohol:NAD+ oxidoreductase
   1-Hydroxymethylnaphthalene + NAD+ <-> 1-Naphthaldehyde + H+ + NADH  (cytosol)
   Genes: WP_002846530.1 or CCO96_RS03980

9. primary_alcohol:NAD+ oxidoreductase
   Primary alcohol + NAD+ <-> Aldehyde + H+ + NADH  (cytosol)
   Genes: CCO96_RS03980 or WP_002846530.1

10. Peroxidase (Multiple Substrates), EC 1.11.1.21, 1.11.1.6, 1.11.1.7
   Hydrogen peroxide + methanol -> formaldehyde + 2 H2O  (cytosol)
   Genes: (CCO96_RS05015 or FOC43_RS00655 or CCO96_RS04025 or WP_002781067.1) or FOC43_RS05790

11. Secondary_alcohol:NAD+ oxidoreductase
   Secondary alcohol + NAD+ <-> H+ + Ketone + NADH  (cytosol)
   Genes: CCO96_RS03980 or WP_002846530.1

Genes: FOC43_RS08125, CCO96_RS03390, CCO96_RS01600, WP_002846560.1, CCO96_RS00485, WP_002781884.1, CCO96_RS04870, CCO96_RS06335, WP_002846530.1, CCO96_RS03980, CCO96_RS05015, FOC43_RS00655, CCO96_RS04025, WP_002781067.1, FOC43_RS05790

Subsystem: Miscellaneous